SRR22360827_bin.14 (ParkinsonLab/Chicken_microbiome): D-galactose degradation I (Leloir pathway)
Organism: an organism or community that the file does not name
5 reactions and 1 gene.
The model file names no subsystems; reactions are grouped by the subsystem or pathway that their identifiers have in BiGG, VMH, KEGG or MetaCyc, so a group may be only a fragment of its pathway.

1. alpha-D-Glucose 1-phosphate 1,6-phosphomutase (rxn00704_c0), EC 5.4.2.2, 2.7.5.1
   Glucose-1-phosphate <=> D-glucose-6-phosphate  (cytosol)
   Genes: k141_68659_3118_1790

2. D-Ribose 1,5-phosphomutase (rxn00778_c0), EC 5.4.2.2, 2.7.5.1
   Ribose 1-phosphate <=> ribose-5-phosphate  (cytosol)
   Genes: k141_68659_3118_1790

3. alpha-D-Hexose 1-phosphate 1,6-phosphomutase (rxn02379_c0), EC 5.4.2.2, 2.7.5.1
   alpha-D-Hexose 1-phosphate <=> alpha-D-Hexose 6-phosphate  (cytosol)
   Genes: k141_68659_3118_1790

4. alpha-D-glucose 1,6-phosphomutase (rxn12204_c0), EC 5.4.2.2, 2.7.5.1
   Glucose-1-phosphate <=> beta-D-Glucose 6-phosphate  (cytosol)
   Genes: k141_68659_3118_1790

5. D-Ribose 1,5-phosphomutase (rxn15115_c0), EC 5.4.2.2, 2.7.5.1
   Ribose 1-phosphate <=> alpha-D-Ribose 5-phosphate  (cytosol)
   Genes: k141_68659_3118_1790